One subsystem of Lactobacillus plantarum AY01 (Tjmoutinho/Lactobacillus), a genome-scale metabolic model of Lactiplantibacillus plantarum AY01: 20 reactions and 27 genes.
The model file names no subsystems; reactions are grouped by the subsystem or pathway that their identifiers have in BiGG, VMH, KEGG or MetaCyc, so a group may be only a fragment of its pathway.

- ATP + L-Aspartate <-> ADP + 4-Phospho-L-aspartate in the cytosol. ATP:L-aspartate 4-phosphotransferase (EC 2.7.2.4), encoded by (1358413_._3_._peg_._2911 or 1358413_._3_._peg_._418) or 1358413_._3_._peg_._2654.
- NADPH + H+ + 4-Phospho-L-aspartate -> NADP + Phosphate + L-Aspartate4-semialdehyde in the cytosol. L-Aspartate-4-semialdehyde:NADP+ oxidoreductase (phosphorylating) (EC 1.2.1.11), encoded by 1358413_._3_._peg_._3113 or 1358413_._3_._peg_._3113.
- NAD + L-Homoserine <-> NADH + H+ + L-Aspartate4-semialdehyde in the cytosol. L-Homoserine:NAD+ oxidoreductase (EC 1.1.1.3), encoded by (1358413_._3_._peg_._1211 or 1358413_._3_._peg_._3084) or (1358413_._3_._peg_._1211 or 1358413_._3_._peg_._3084).
- NADP + L-Homoserine <-> NADPH + H+ + L-Aspartate4-semialdehyde in the cytosol. L-Homoserine:NADP+ oxidoreductase (EC 1.1.1.3), encoded by (1358413_._3_._peg_._1211 or 1358413_._3_._peg_._3084) or (1358413_._3_._peg_._1211 or 1358413_._3_._peg_._3084).
- ATP + Glycerate <-> ADP + H+ + 3-Phosphoglycerate in the cytosol. ATP:(R)-glycerate 3-phosphotransferase (EC 2.7.1.31), encoded by 1358413_._3_._peg_._957.
- NAD + 3-Phosphoglycerate <-> NADH + H+ + 3-Phosphonooxypyruvate in the cytosol. 3-Phospho-D-glycerate:NAD+ 2-oxidoreductase (EC 1.1.1.95), encoded by 1358413_._3_._peg_._1144 or 1358413_._3_._peg_._697.
- 2-Oxoglutarate + phosphoserine <-> L-Glutamate + 3-Phosphonooxypyruvate in the cytosol. 3-Phosphoserine:2-oxoglutarate aminotransferase (EC 2.6.1.52), encoded by 1358413_._3_._peg_._698.
- NADP + Glycerate <-> NADPH + H+ + Hydroxypyruvate in the cytosol. D-Glycerate:NADP+ 2-oxidoreductase (EC 1.1.1.79, 1.1.1.81), encoded by 1358413_._3_._peg_._1414 or 1358413_._3_._peg_._1414.
- NAD + Glycerate <-> NADH + H+ + Hydroxypyruvate in the cytosol. D-Glycerate:NAD+ 2-oxidoreductase (EC 1.1.1.26, 1.1.1.29, 1.1.1.81), encoded by 1358413_._3_._peg_._1414 or 1358413_._3_._peg_._1414 or 1358413_._3_._peg_._1414.
- ATP + L-Homoserine <-> ADP + H+ + O-Phospho-L-homoserine in the cytosol. ATP:L-homoserine O-phosphotransferase (EC 2.7.1.39), encoded by 1358413_._3_._peg_._1210.
- H2O + O-Phospho-L-homoserine -> Phosphate + L-Threonine in the cytosol. O-phospho-L-homoserine phosphate-lyase (adding water;L-threonine-forming) (EC 4.2.3.1, 4.2.99.2), encoded by 1358413_._3_._peg_._1178.
- NADP + Choline <-> NADPH + H+ + Betaine aldehyde in the cytosol. rxn12191 (EC 1.1.1.-, 1.1.1.1), encoded by 1358413_._3_._peg_._1677 or 1358413_._3_._peg_._180 or 1358413_._3_._peg_._2286 or 1358413_._3_._peg_._912 or 1358413_._3_._peg_._977.
- NAD + Choline <-> NADH + H+ + Betaine aldehyde in the cytosol. choline dehydrogenase (EC 1.1.1.1), encoded by 1358413_._3_._peg_._1677 or 1358413_._3_._peg_._180 or 1358413_._3_._peg_._2286 or 1358413_._3_._peg_._912 or 1358413_._3_._peg_._977.
- H2O + Cystathionine -> NH3 + L-Cysteine + 2-Oxobutyrate in the cytosol. L-cystathionine cysteine-lyase (deaminating; 2-oxobutanoate-forming) (EC 4.4.1.1), encoded by 1358413_._3_._peg_._737.
- L-Serine + H+ + H2S <-> H2O + L-Cysteine in the cytosol. L-serine hydro-lyase (adding hydrogen sulfide, L-cysteine-forming) (EC 4.2.1.22), encoded by 1358413_._3_._peg_._738.
- D-Serine -> NH3 + Pyruvate in the cytosol. D-serine ammonia-lyase (EC 4.3.1.18), encoded by 1358413_._3_._peg_._1156.
- L-Serine -> NH3 + Pyruvate in the cytosol. L-serine ammonia-lyase (EC 4.2.1.13, 4.3.1.17, 4.3.1.19), encoded by 1358413_._3_._peg_._2169 and 1358413_._3_._peg_._2170.
- H2O + Glycine + 5-10-Methylenetetrahydrofolate <-> L-Serine + Tetrahydrofolate in the cytosol. 5,10-Methylenetetrahydrofolate:glycine hydroxymethyltransferase (EC 2.1.2.1), encoded by 1358413_._3_._peg_._2966.
- L-Serine + Indoleglycerol phosphate -> H2O + L-Tryptophan + Glyceraldehyde3-phosphate in the cytosol. L-serine hydro-lyase [adding 1-C-(indol-3-yl)glycerol 3-phosphate; L-tryptophan and glyceraldehyde-3-phosphate-forming] (EC 4.2.1.20), encoded by 1358413_._3_._peg_._1673 and 1358413_._3_._peg_._1674.
- Tetrahydrofolate + S-Aminomethyldihydrolipoylprotein -> NH3 + 5-10-Methylenetetrahydrofolate + Dihydrolipolprotein in the cytosol. S-aminomethyldihydrolipoylprotein:(6S)-tetrahydrofolate aminomethyltransferase (ammonia-forming) (EC 2.1.2.10), encoded by 1358413_._3_._peg_._994.

Genes: 1358413_._3_._peg_._2169, 1358413_._3_._peg_._2170, 1358413_._3_._peg_._2911, 1358413_._3_._peg_._418, 1358413_._3_._peg_._2654, 1358413_._3_._peg_._957, 1358413_._3_._peg_._2966, 1358413_._3_._peg_._1211, 1358413_._3_._peg_._3084, 1358413_._3_._peg_._3113, 1358413_._3_._peg_._1414, 1358413_._3_._peg_._1210, 1358413_._3_._peg_._1677, 1358413_._3_._peg_._180, 1358413_._3_._peg_._2286, 1358413_._3_._peg_._912, 1358413_._3_._peg_._977, 1358413_._3_._peg_._1178, 1358413_._3_._peg_._738, 1358413_._3_._peg_._1144, 1358413_._3_._peg_._697, 1358413_._3_._peg_._994, 1358413_._3_._peg_._737, 1358413_._3_._peg_._1156, 1358413_._3_._peg_._1673, 1358413_._3_._peg_._1674, 1358413_._3_._peg_._698

Subsystem: Glycine, serine and threonine metabolism